One subsystem of Gut microbiome atlas model msp_0483, a genome-scale metabolic model of Veillonella sp. CAG:933 (metagenomic species pangenome msp_0483): 16 reactions.
The model file names no subsystems; reactions are grouped by the subsystem or pathway that their identifiers have in BiGG, VMH, KEGG or MetaCyc, so a group may be only a fragment of its pathway.

1. 2-Dehydro-3-deoxy-D-octonate-8-phosphate, EC 2.5.1.55, 4.1.2.16
   H2O + Phosphoenolpyruvate + D-Arabinose5-phosphate -> Phosphate + H+ + 3-Deoxy-D-manno-octulosonate8-phosphate  (cytosol)

2. 3-Deoxy-D-manno-octulosonate-8-phosphate 8-phosphohydrolase, EC 3.1.3.45
   H2O + 3-Deoxy-D-manno-octulosonate8-phosphate -> Phosphate + H+ + KDO  (cytosol)

3. CTP:3-deoxy-D-manno-octulosonate cytidylyltransferase, EC 2.7.7.38
   CTP + KDO -> PPi + CMP-KDO  (cytosol)

4. 3-deoxy-D-manno-octulosonic acid transferase, EC 2.-.-.-
   CMP-KDO + Lipid IV(A) <-> CMP + KDO-lipid IV(A)  (cytosol)

5. 3-deoxy-D-manno-octulosonic acid transferase, EC 2.-.-.-
   CMP-KDO + KDO-lipid IV(A) <-> CMP + kdo2-lipid iva  (cytosol)

6. Endotoxin Synthesis (lauroyl transferase), EC 2.3.1.-
   kdo2-lipid iva + Dodecanoyl-ACP -> Lauroyl-KDO2-lipid IV(A) + ACP  (cytosol)

7. sedoheptulose 7-phosphate isomerase, EC 5.-.-.-
   Sedoheptulose7-phosphate <-> D-Glycero-D-manno-heptose7-phosphate  (cytosol)

8. D-glycero-D-manno-heptose 7-phosphate kinase, EC 2.7.-.-, 2.7.1.-
   ATP + D-Glycero-D-manno-heptose7-phosphate -> ADP + D-Glycero-D-manno-heptose1-7-bisphosphate  (cytosol)

9. D-glycero-D-manno-heptose 1,7-bisphosphate phosphatase, EC 3.1.-.-
   H2O + D-Glycero-D-manno-heptose1-7-bisphosphate -> Phosphate + H+ + D-Glycero-D-manno-heptose1-phosphate  (cytosol)

10. D-glycero-D-manno-hepose 1-phosphate adenyltransferase, EC 2.7.-.-, 2.7.7.-
   ATP + D-Glycero-D-manno-heptose1-phosphate <-> PPi + ADP-D-glycero-D-manno-heptose  (cytosol)

11. ADP-D-glycero-D-manno-heptose 6-epimerase, EC 5.1.3.20
   ADP-D-glycero-D-manno-heptose <-> ADP-L-glycero-D-manno-heptose  (cytosol)

12. (R)-3-Hydroxytetradecanoly-[acyl-carrier-protein]:UDP-N-acetyl-, EC 2.3.1.129
   UDP-N-acetylglucosamine + HMA -> UDP-3-O-(beta-hydroxymyristoyl)-N-acetylglucosamine + ACP  (cytosol)

13. UDP-3-O-acetylglucosamine deacetylase, EC 3.5.1.-
   H2O + UDP-3-O-(beta-hydroxymyristoyl)-N-acetylglucosamine -> Acetate + UDP-3-O-(beta-hydroxymyristoyl)-D-glucosamine  (cytosol)

14. UDP-3-O-(3-hydroxymyristoyl)glucosamine acyltransferase, EC 2.3.1.-
   UDP-3-O-(beta-hydroxymyristoyl)-D-glucosamine + HMA -> H+ + UDP-2,3-bis(3-hydroxytetradecanoyl)glucosamine + ACP  (cytosol)

15. UDP-2,3-bis(3-hydroxytetradecanoyl)-beta-D-glucosamine:2,3-bis-(3-, EC 2.4.1.182
   UDP-2,3-bis(3-hydroxytetradecanoyl)glucosamine + Lipid X <-> UDP + Lipid A disaccharide  (cytosol)

16. ATP:2,3,2',3'-tetrakis(3-hydroxytetradecanoyl)-D-glucosaminyl-beta-, EC 2.7.1.130
   ATP + Lipid A disaccharide -> ADP + Lipid IV(A)  (cytosol)

Subsystem: Lipopolysaccharide biosynthesis